Pathway: Biosynthesis of cofactors - Flavobacterium pectinovorum (part 1 of 2)
KEGG pathway fpec01240
Organism: Flavobacterium pectinovorum (Prokaryotes > Bacteria > Bacteroidota > Flavobacterium)
Projected from a reference pathway through KEGG orthologs, so not all of it need apply to this organism.
Class: Pathway map

Heme biosynthesis, plants and bacteria, glutamate => heme (module M00121, complete in this genome):
1) L-Glutamate => L-Glutamyl-tRNA(Glu). tRNA(Glu) + L-Glutamate + ATP <=> L-Glutamyl-tRNA(Glu) + Diphosphate + AMP (R05578, EC 6.1.1.17). Catalysed by glutamyl-tRNA synthetase: gltX (Q1W71_17260).
2) L-Glutamyl-tRNA(Glu) => (S)-4-Amino-5-oxopentanoate. L-Glutamyl-tRNA(Glu) + NADPH + H+ <=> (S)-4-Amino-5-oxopentanoate + tRNA(Glu) + NADP+ (R04109, EC 1.2.1.70). Catalysed by glutamyl-tRNA reductase: hemA (Q1W71_16975).
3) (S)-4-Amino-5-oxopentanoate => 5-Aminolevulinate. 5-Aminolevulinate <=> (S)-4-Amino-5-oxopentanoate (R02272, EC 5.4.3.8). Catalysed by glutamate-1-semialdehyde 2,1-aminomutase: hemL (Q1W71_22270).
4) 5-Aminolevulinate => Porphobilinogen. 2 5-Aminolevulinate <=> Porphobilinogen + 2 H2O (R00036, EC 4.2.1.24). Catalysed by porphobilinogen synthase: hemB (Q1W71_17020).
5) Porphobilinogen => Hydroxymethylbilane. 4 Porphobilinogen + H2O <=> Hydroxymethylbilane + 4 Ammonia (R00084, EC 2.5.1.61). Catalysed by hydroxymethylbilane synthase: hemC (Q1W71_16980).
6) Hydroxymethylbilane => Uroporphyrinogen III. Hydroxymethylbilane <=> Uroporphyrinogen III + H2O (R03165, EC 4.2.1.75). Catalysed by uroporphyrinogen-III synthase: Q1W71_15160, Q1W71_16985.
7) Uroporphyrinogen III => Coproporphyrinogen III. Uroporphyrinogen III <=> Coproporphyrinogen III + 4 CO2 (R03197, EC 4.1.1.37). Catalysed by uroporphyrinogen decarboxylase: hemE (Q1W71_16990).
8) Coproporphyrinogen III => Protoporphyrinogen IX. Coproporphyrinogen III + Oxygen <=> Protoporphyrinogen IX + 2 CO2 + 2 H2O (R03220, EC 1.3.3.3). Catalysed by coproporphyrinogen III oxidase: hemF (Q1W71_17010). Alternatively: Coproporphyrinogen III + 2 S-Adenosyl-L-methionine <=> Protoporphyrinogen IX + 2 CO2 + 2 L-Methionine + 2 5'-Deoxyadenosine (R06895, EC 1.3.98.3). Catalysed by oxygen-independent coproporphyrinogen III oxidase: hemN (Q1W71_00750).
9) Protoporphyrinogen IX => Protoporphyrin. Protoporphyrinogen IX + 3 Acceptor <=> Protoporphyrin + 3 Reduced acceptor (R12605, EC 1.3.99.-). Catalysed by protoporphyrinogen IX oxidase: Q1W71_16955.
10) Protoporphyrin => Heme. Protoporphyrin + Fe2+ <=> Heme + 2 H+ (R00310, EC 4.98.1.1). Catalysed by protoporphyrin/coproporphyrin ferrochelatase: hemH (Q1W71_16960).

Pyrimidine ribonucleotide biosynthesis, UMP => UDP/UTP,CDP/CTP (module M00052, complete in this genome):
1) UMP <=> UDP. ATP + UMP <=> ADP + UDP (R00158, EC 2.7.4.22). Catalysed by uridylate kinase: pyrH (Q1W71_15245).
2) UDP <=> UTP. ATP + UDP <=> ADP + UTP (R00156, EC 2.7.4.6). Catalysed by nucleoside-diphosphate kinase: Q1W71_10975.
3) UTP => CTP. ATP + UTP + Ammonia <=> ADP + Orthophosphate + CTP (R00571, EC 6.3.4.2). Catalysed by CTP synthase: Q1W71_24820. Alternatively: ATP + UTP + L-Glutamine + H2O <=> ADP + Orthophosphate + CTP + L-Glutamate (R00573, EC 6.3.4.2). Catalysed by CTP synthase: Q1W71_24820.
4) CTP <=> CDP. ATP + CDP <=> ADP + CTP (R00570, EC 2.7.4.6). Catalysed by nucleoside-diphosphate kinase: Q1W71_10975.

Pantothenate biosynthesis, valine/L-aspartate => pantothenate (module M00119, complete in this genome):
1) L-Valine <=> 3-Methyl-2-oxobutanoic acid. L-Valine + 2-Oxoglutarate <=> 3-Methyl-2-oxobutanoic acid + L-Glutamate (R01214, EC 2.6.1.42). Catalysed by branched-chain amino acid aminotransferase: Q1W71_09950, Q1W71_12675.
2) 3-Methyl-2-oxobutanoic acid => 2-Dehydropantoate. 5,10-Methylenetetrahydrofolate + 3-Methyl-2-oxobutanoic acid + H2O <=> Tetrahydrofolate + 2-Dehydropantoate (R01226, EC 2.1.2.11). Catalysed by 3-methyl-2-oxobutanoate hydroxymethyltransferase: panB (Q1W71_09685).
3) 2-Dehydropantoate => (R)-Pantoate. (R)-Pantoate + NADP+ <=> 2-Dehydropantoate + NADPH + H+ (R02472, EC 1.1.1.169). Catalysed by 2-dehydropantoate 2-reductase: Q1W71_08565.
4) New starting compound: L-Aspartate => beta-Alanine. L-Aspartate <=> beta-Alanine + CO2 (R00489, EC 4.1.1.11). Catalysed by aspartate 1-decarboxylase: Q1W71_16470.
5) (R)-Pantoate + beta-Alanine => Pantothenate. ATP + (R)-Pantoate + beta-Alanine <=> AMP + Diphosphate + Pantothenate (R02473, EC 6.3.2.1). Catalysed by pantoate--beta-alanine ligase: panC (Q1W71_16465).

Coenzyme A biosynthesis, pantothenate => CoA (module M00120, complete in this genome):
1) Pantothenate => D-4'-Phosphopantothenate. ATP + Pantothenate <=> ADP + D-4'-Phosphopantothenate (R03018, EC 2.7.1.33). Catalysed by type III pantothenate kinase: Q1W71_19325.
2) D-4'-Phosphopantothenate => (R)-4'-Phosphopantothenoyl-L-cysteine. CTP + D-4'-Phosphopantothenate + L-Cysteine <=> CMP + Diphosphate + (R)-4'-Phosphopantothenoyl-L-cysteine (R04231, EC 6.3.2.5). Catalysed by phosphopantothenoylcysteine decarboxylase / phosphopantothenate---cysteine ligase: coaBC (Q1W71_01670).
3) (R)-4'-Phosphopantothenoyl-L-cysteine => Pantetheine 4'-phosphate. (R)-4'-Phosphopantothenoyl-L-cysteine <=> Pantetheine 4'-phosphate + CO2 (R03269, EC 4.1.1.36). Catalysed by phosphopantothenoylcysteine decarboxylase / phosphopantothenate---cysteine ligase: coaBC.
4) Pantetheine 4'-phosphate => Dephospho-CoA. ATP + Pantetheine 4'-phosphate <=> Diphosphate + Dephospho-CoA (R03035, EC 2.7.7.3). Catalysed by pantetheine-phosphate adenylyltransferase: coaD (Q1W71_01125).
5) Dephospho-CoA => CoA. ATP + Dephospho-CoA <=> ADP + CoA (R00130, EC 2.7.1.24). Catalysed by dephospho-CoA kinase: coaE (Q1W71_01700).

Biotin biosynthesis, pimeloyl-ACP/CoA => biotin (module M00123, complete in this genome):
1) Pimeloyl-[acyl-carrier protein] => 8-Amino-7-oxononanoate. Pimeloyl-[acyl-carrier protein] + L-Alanine <=> 8-Amino-7-oxononanoate + Acyl-carrier protein + CO2 (R10124, EC 2.3.1.47). Catalysed by 8-amino-7-oxononanoate synthase: Q1W71_16415.
2) New starting compound: Pimeloyl-CoA => 8-Amino-7-oxononanoate. Pimeloyl-CoA + L-Alanine <=> 8-Amino-7-oxononanoate + CoA + CO2 (R03210, EC 2.3.1.47). Catalysed by 8-amino-7-oxononanoate synthase: Q1W71_16415.
3) 8-Amino-7-oxononanoate => 7,8-Diaminononanoate. S-Adenosyl-L-methionine + 8-Amino-7-oxononanoate <=> S-Adenosyl-4-methylthio-2-oxobutanoate + 7,8-Diaminononanoate (R03231, EC 2.6.1.62). Catalysed by adenosylmethionine---8-amino-7-oxononanoate aminotransferase: bioA (Q1W71_16405).
4) 7,8-Diaminononanoate => Dethiobiotin. ATP + 7,8-Diaminononanoate + CO2 <=> ADP + Orthophosphate + Dethiobiotin (R03182, EC 6.3.3.3). Catalysed by dethiobiotin synthetase: bioD (Q1W71_16410).
5) Dethiobiotin => Biotin. Dethiobiotin + Sulfur donor + 2 S-Adenosyl-L-methionine + 2 e- + 2 H+ <=> Biotin + 2 L-Methionine + 2 5'-Deoxyadenosine (R01078, EC 2.8.1.6). Catalysed by biotin synthase: bioB (Q1W71_16355).

Adenine ribonucleotide biosynthesis, IMP => ADP,ATP (module M00049, complete in this genome):
1) IMP => N6-(1,2-Dicarboxyethyl)-AMP. GTP + IMP + L-Aspartate <=> GDP + Orthophosphate + N6-(1,2-Dicarboxyethyl)-AMP (R01135, EC 6.3.4.4). Catalysed by adenylosuccinate synthase: Q1W71_16110, Q1W71_24065.
2) N6-(1,2-Dicarboxyethyl)-AMP => AMP. N6-(1,2-Dicarboxyethyl)-AMP <=> Fumarate + AMP (R01083, EC 4.3.2.2). Catalysed by adenylosuccinate lyase: purB (Q1W71_11245).
3) AMP => ADP. ATP + AMP <=> 2 ADP (R00127, EC 2.7.4.3). Catalysed by adenylate kinase: Q1W71_14000.
4) ADP => ATP. ATP + NDP <=> ADP + Nucleoside triphosphate (R00331, EC 2.7.4.6). Catalysed by nucleoside-diphosphate kinase: Q1W71_10975.

Lipoic acid biosynthesis, plants and bacteria, octanoyl-ACP => dihydrolipoyl-E2/H (module M00881, complete in this genome):
1) Octanoyl-[acp] => [Lipoyl-carrier protein E2]-N6-octanoyl-L-lysine. Octanoyl-[acp] + Lipoyl-carrier protein E2 <=> [Lipoyl-carrier protein E2]-N6-octanoyl-L-lysine + Acyl-carrier protein (R12427, EC 2.3.1.181). Catalysed by lipoyl(octanoyl) transferase: lipB (Q1W71_22335).
2) [Lipoyl-carrier protein E2]-N6-octanoyl-L-lysine => Enzyme N6-(dihydrolipoyl)lysine. [Lipoyl-carrier protein E2]-N6-octanoyl-L-lysine + [Fe-S] cluster scaffold protein carrying a [4Fe-4S]2+ cluster + 2 S-Adenosyl-L-methionine + 2 Reduced [2Fe-2S] ferredoxin + 8 H+ <=> Enzyme N6-(dihydrolipoyl)lysine + [Fe-S] cluster scaffold protein + 2 Hydrogen sulfide + 4 Fe2+ + 2 L-Methionine + 2 5'-Deoxyadenosine + 2 Oxidized [2Fe-2S] ferredoxin (R12423, EC 2.8.1.8). Catalysed by lipoyl synthase: lipA (Q1W71_12990).
3) From the substrate of step 1: Octanoyl-[acp] => [Glycine cleavage system H]-N6-octanoyl-L-lysine. Octanoyl-[acp] + Glycine cleavage system H <=> [Glycine cleavage system H]-N6-octanoyl-L-lysine + Acyl-carrier protein (R12428, EC 2.3.1.181). Catalysed by lipoyl(octanoyl) transferase: lipB.
4) [Glycine cleavage system H]-N6-octanoyl-L-lysine => Dihydrolipoylprotein. [Glycine cleavage system H]-N6-octanoyl-L-lysine + [Fe-S] cluster scaffold protein carrying a [4Fe-4S]2+ cluster + 2 S-Adenosyl-L-methionine + 2 Reduced [2Fe-2S] ferredoxin + 8 H+ <=> Dihydrolipoylprotein + [Fe-S] cluster scaffold protein + 2 Hydrogen sulfide + 4 Fe2+ + 2 L-Methionine + 2 5'-Deoxyadenosine + 2 Oxidized [2Fe-2S] ferredoxin (R12424, EC 2.8.1.8). Catalysed by lipoyl synthase: lipA.

Riboflavin biosynthesis, plants and bacteria, GTP => riboflavin/FMN/FAD (module M00125, partly present):
1) GTP => 2,5-Diamino-6-(5-phospho-D-ribosylamino)pyrimidin-4(3H)-one. GTP + 4 H2O <=> Formate + 2,5-Diamino-6-(5-phospho-D-ribosylamino)pyrimidin-4(3H)-one + 2 Orthophosphate (R00425, EC 3.5.4.25). Catalysed by 3,4-dihydroxy 2-butanone 4-phosphate synthase / GTP cyclohydrolase II: ribB (Q1W71_23435).
2) 2,5-Diamino-6-(5-phospho-D-ribosylamino)pyrimidin-4(3H)-one => 5-Amino-6-(5'-phosphoribosylamino)uracil. 2,5-Diamino-6-(5-phospho-D-ribosylamino)pyrimidin-4(3H)-one + H2O <=> 5-Amino-6-(5'-phosphoribosylamino)uracil + Ammonia (R03459, EC 3.5.4.26). Catalysed by diaminohydroxyphosphoribosylaminopyrimidine deaminase / 5-amino-6-(5-phosphoribosylamino)uracil reductase: ribD (Q1W71_11445).
3) 5-Amino-6-(5'-phosphoribosylamino)uracil => 5-Amino-6-(5'-phospho-D-ribitylamino)uracil. 5-Amino-6-(5'-phospho-D-ribitylamino)uracil + NADP+ <=> 5-Amino-6-(5'-phosphoribosylamino)uracil + NADPH + H+ (R03458, EC 1.1.1.193). Catalysed by diaminohydroxyphosphoribosylaminopyrimidine deaminase / 5-amino-6-(5-phosphoribosylamino)uracil reductase: ribD.
4) 5-Amino-6-(5'-phospho-D-ribitylamino)uracil => 5-Amino-6-(1-D-ribitylamino)uracil. Reaction R07280. No gene is listed for this step.
5) New starting compound: D-Ribulose 5-phosphate => L-3,4-Dihydroxybutan-2-one 4-phosphate. D-Ribulose 5-phosphate <=> L-3,4-Dihydroxybutan-2-one 4-phosphate + Formate (R07281, EC 4.1.99.12). Catalysed by 3,4-dihydroxy 2-butanone 4-phosphate synthase: ribB (Q1W71_10310); 3,4-dihydroxy 2-butanone 4-phosphate synthase / GTP cyclohydrolase II: ribB.
6) 5-Amino-6-(1-D-ribitylamino)uracil + L-3,4-Dihydroxybutan-2-one 4-phosphate => 6,7-Dimethyl-8-(D-ribityl)lumazine. 5-Amino-6-(1-D-ribitylamino)uracil + L-3,4-Dihydroxybutan-2-one 4-phosphate <=> 6,7-Dimethyl-8-(D-ribityl)lumazine + 2 H2O + Orthophosphate (R04457, EC 2.5.1.78). Catalysed by 6,7-dimethyl-8-ribityllumazine synthase: ribH (Q1W71_12915).
7) 6,7-Dimethyl-8-(D-ribityl)lumazine => Riboflavin. 2 6,7-Dimethyl-8-(D-ribityl)lumazine <=> Riboflavin + 5-Amino-6-(1-D-ribitylamino)uracil (R00066, EC 2.5.1.9). Catalysed by riboflavin synthase: Q1W71_15590.
8) Riboflavin => FMN. ATP + Riboflavin <=> ADP + FMN (R00549, EC 2.7.1.26). Catalysed by riboflavin kinase / FMN adenylyltransferase: Q1W71_16345.
9) FMN => FAD. ATP + FMN <=> Diphosphate + FAD (R00161, EC 2.7.7.2). Catalysed by riboflavin kinase / FMN adenylyltransferase: Q1W71_16345.

Tetrahydrofolate biosynthesis, GTP => THF (module M00126, partly present):
1) GTP => Formamidopyrimidine nucleoside triphosphate. GTP + H2O <=> Formamidopyrimidine nucleoside triphosphate (R00428, EC 3.5.4.16). Catalysed by GTP cyclohydrolase IA: folE (Q1W71_04000), folE (Q1W71_23190), folE (Q1W71_24265).
2) Formamidopyrimidine nucleoside triphosphate => 2,5-Diaminopyrimidine nucleoside triphosphate. Formamidopyrimidine nucleoside triphosphate + H2O <=> 2,5-Diaminopyrimidine nucleoside triphosphate + Formate (R05046, EC 3.5.4.16). Catalysed by GTP cyclohydrolase IA: folE.
3) 2,5-Diaminopyrimidine nucleoside triphosphate <=> 2,5-Diamino-6-(5'-triphosphoryl-3',4'-trihydroxy-2'-oxopentyl)-amino-4-oxopyrimidine (R05048, EC 3.5.4.16). Catalysed by GTP cyclohydrolase IA: folE.
4) 2,5-Diamino-6-(5'-triphosphoryl-3',4'-trihydroxy-2'-oxopentyl)-amino-4-oxopyrimidine => 7,8-Dihydroneopterin 3'-triphosphate. 7,8-Dihydroneopterin 3'-triphosphate + H2O <=> 2,5-Diamino-6-(5'-triphosphoryl-3',4'-trihydroxy-2'-oxopentyl)-amino-4-oxopyrimidine (R04639, EC 3.5.4.16). Catalysed by GTP cyclohydrolase IA: folE.
5) 7,8-Dihydroneopterin 3'-triphosphate => Dihydroneopterin phosphate. Reaction R04638. No gene is listed for this step.
6) Dihydroneopterin phosphate => 7,8-Dihydroneopterin. Reaction R04621. No gene is listed for this step.
Alternative to steps 5-6: 7,8-Dihydroneopterin 3'-triphosphate => 7,8-Dihydroneopterin. 7,8-Dihydroneopterin 3'-triphosphate + 3 H2O <=> 7,8-Dihydroneopterin + 3 Orthophosphate (R04620, EC 3.1.3.1). Catalysed by alkaline phosphatase: Q1W71_04035, Q1W71_05770, Q1W71_09140, Q1W71_23225; alkaline phosphatase D: Q1W71_05425.
7) 7,8-Dihydroneopterin => 6-(Hydroxymethyl)-7,8-dihydropterin. 7,8-Dihydroneopterin <=> Glycolaldehyde + 6-(Hydroxymethyl)-7,8-dihydropterin (R03504, EC 4.1.2.25). Catalysed by 7,8-dihydroneopterin aldolase/epimerase/oxygenase: folB (Q1W71_17295).
8) 6-(Hydroxymethyl)-7,8-dihydropterin => 6-Hydroxymethyl-7,8-dihydropterin diphosphate. Reaction R03503. No gene is listed for this step.
9) From the product of step 7: 6-(Hydroxymethyl)-7,8-dihydropterin => Dihydropteroate. 6-(Hydroxymethyl)-7,8-dihydropterin + 4-Aminobenzoate <=> Dihydropteroate + H2O (R03066, EC 2.5.1.15). Catalysed by dihydropteroate synthase: folP (Q1W71_01505).
10) From the product of step 8: 6-Hydroxymethyl-7,8-dihydropterin diphosphate => Dihydropteroate. 6-Hydroxymethyl-7,8-dihydropterin diphosphate + 4-Aminobenzoate <=> Diphosphate + Dihydropteroate (R03067, EC 2.5.1.15). Catalysed by dihydropteroate synthase: folP.
11) Dihydropteroate => Dihydrofolate. ATP + Dihydropteroate + L-Glutamate <=> ADP + Orthophosphate + Dihydrofolate (R02237, EC 6.3.2.12, 6.3.2.17). Catalysed by dihydrofolate synthase / folylpolyglutamate synthase: Q1W71_14320.
12) Dihydrofolate <=> Tetrahydrofolate. Tetrahydrofolate + NAD+ <=> Dihydrofolate + NADH + H+ (R00936, EC 1.5.1.3). Catalysed by dihydrofolate reductase: Q1W71_19590. Alternatively: Tetrahydrofolate + NADP+ <=> Dihydrofolate + NADPH + H+ (R00939, EC 1.5.1.3). Catalysed by dihydrofolate reductase: Q1W71_19590.

Cobalamin biosynthesis, cobyrinate a,c-diamide => cobalamin (module M00122, partly present):
1) Cob(II)yrinate a,c diamide => Adenosyl cobyrinate a,c diamide. 2 ATP + 2 Cob(II)yrinate a,c diamide + [Reduced NADPH---hemoprotein reductase] <=> 2 Triphosphate + 2 Adenosyl cobyrinate a,c diamide + [Oxidized NADPH---hemoprotein reductase] (R12184, EC 2.5.1.17). Catalysed by cob(I)alamin adenosyltransferase: Q1W71_11180.
2) Adenosyl cobyrinate a,c diamide => Adenosyl cobyrinate hexaamide. Reaction R05225. No gene is listed for this step.
3) Adenosyl cobyrinate hexaamide => Adenosyl cobinamide. Reaction R07302. No gene is listed for this step.
4) Adenosyl cobinamide => Adenosyl cobinamide phosphate. Adenosyl cobinamide + ATP <=> Adenosyl cobinamide phosphate + ADP (R05221, EC 2.7.1.156). Catalysed by adenosylcobinamide kinase / adenosylcobinamide-phosphate guanylyltransferase: cobU (Q1W71_12375). Alternatively: Adenosyl cobinamide + GTP <=> Adenosyl cobinamide phosphate + GDP (R06558, EC 2.7.1.156). Catalysed by adenosylcobinamide kinase / adenosylcobinamide-phosphate guanylyltransferase: cobU.
5) Adenosyl cobinamide phosphate => Adenosine-GDP-cobinamide. Adenosyl cobinamide phosphate + GTP <=> Adenosine-GDP-cobinamide + Diphosphate (R05222, EC 2.7.7.62). Catalysed by adenosylcobinamide kinase / adenosylcobinamide-phosphate guanylyltransferase: cobU.
6) New starting compound: Dimethylbenzimidazole => N1-(5-Phospho-alpha-D-ribosyl)-5,6-dimethylbenzimidazole. Nicotinate D-ribonucleotide + Dimethylbenzimidazole <=> Nicotinate + N1-(5-Phospho-alpha-D-ribosyl)-5,6-dimethylbenzimidazole + H+ (R04148, EC 2.4.2.21). Catalysed by nicotinate-nucleotide--dimethylbenzimidazole phosphoribosyltransferase: cobT (Q1W71_12380).
7) N1-(5-Phospho-alpha-D-ribosyl)-5,6-dimethylbenzimidazole => alpha-Ribazole. N1-(5-Phospho-alpha-D-ribosyl)-5,6-dimethylbenzimidazole + H2O <=> alpha-Ribazole + Orthophosphate (R04594, EC 3.1.3.73). Catalysed by alpha-ribazole phosphatase: cobC (Q1W71_12395).
8) Adenosine-GDP-cobinamide + alpha-Ribazole => Cobamide coenzyme. Cobamide coenzyme + GMP <=> Adenosine-GDP-cobinamide + alpha-Ribazole (R05223, EC 2.7.8.26). Catalysed by adenosylcobinamide-GDP ribazoletransferase: Q1W71_12390.

Siroheme biosynthesis, glutamyl-tRNA => siroheme (module M00846, partly present):
1) L-Glutamyl-tRNA(Glu) => (S)-4-Amino-5-oxopentanoate. Reaction R04109 (hemA), as in step 2 of module M00121.
2) (S)-4-Amino-5-oxopentanoate => 5-Aminolevulinate. Reaction R02272 (hemL), as in step 3 of module M00121.
3) 5-Aminolevulinate => Porphobilinogen. Reaction R00036 (hemB), as in step 4 of module M00121.
4) Porphobilinogen => Hydroxymethylbilane. Reaction R00084 (hemC), as in step 5 of module M00121.
5) Hydroxymethylbilane => Uroporphyrinogen III. Reaction R03165 (Q1W71_15160, Q1W71_16985), as in step 6 of module M00121.
6) Uroporphyrinogen III => Precorrin 2. 2 S-Adenosyl-L-methionine + Uroporphyrinogen III <=> 2 S-Adenosyl-L-homocysteine + Precorrin 2 (R03194, EC 2.1.1.107). Catalysed by uroporphyrin-III C-methyltransferase: cobA (Q1W71_09350), cobA (Q1W71_19790).
7) Precorrin 2 => Sirohydrochlorin. Precorrin 2 + NAD+ <=> Sirohydrochlorin + NADH + H+ (R03947, EC 1.3.1.76). Catalysed by precorrin-2 dehydrogenase: Q1W71_19795.
8) Sirohydrochlorin => Siroheme. Reaction R02864. No gene is listed for this step.

NAD biosynthesis, tryptophan => quinolinate => NAD (module M00912, partly present):
1) L-Tryptophan => L-Formylkynurenine. L-Tryptophan + Oxygen <=> L-Formylkynurenine (R00678, EC 1.13.11.11). Catalysed by tryptophan 2,3-dioxygenase: Q1W71_16000.
2) L-Formylkynurenine => L-Kynurenine. Reaction R01959. No gene is listed for this step.
3) L-Kynurenine => 3-Hydroxy-L-kynurenine. L-Kynurenine + Oxygen + NADPH + H+ <=> 3-Hydroxy-L-kynurenine + NADP+ + H2O (R01960, EC 1.14.13.9). Catalysed by kynurenine 3-monooxygenase: Q1W71_14780.
4) 3-Hydroxy-L-kynurenine => 3-Hydroxyanthranilate. 3-Hydroxy-L-kynurenine + H2O <=> 3-Hydroxyanthranilate + L-Alanine (R02668, EC 3.7.1.3). Catalysed by kynureninase: kynU (Q1W71_14845).
5) 3-Hydroxyanthranilate => 2-Amino-3-carboxymuconate semialdehyde. 3-Hydroxyanthranilate + Oxygen <=> 2-Amino-3-carboxymuconate semialdehyde (R02665, EC 1.13.11.6). Catalysed by 3-hydroxyanthranilate 3,4-dioxygenase: Q1W71_18305.
6) 2-Amino-3-carboxymuconate semialdehyde => Quinolinate. Quinolinate + H2O <=> 2-Amino-3-carboxymuconate semialdehyde (R04293). Non-enzymatic.
7) Quinolinate => Nicotinate D-ribonucleotide. Nicotinate D-ribonucleotide + Diphosphate + CO2 <=> Quinolinate + 5-Phospho-alpha-D-ribose 1-diphosphate (R03348, EC 2.4.2.19). Catalysed by nicotinate-nucleotide pyrophosphorylase (carboxylating): nadC (Q1W71_01550).
8) Nicotinate D-ribonucleotide => Deamino-NAD+. ATP + Nicotinate D-ribonucleotide <=> Diphosphate + Deamino-NAD+ (R03005, EC 2.7.7.18). Catalysed by nicotinate-nucleotide adenylyltransferase: nadD (Q1W71_16070).
